Flavobacterium_sp_S21_bc17_testmultiplegenomes (TheMEMOLab/SalmonMicrobialGenomeAtlas_SMGA): Exchange and demand reactions
Organism: an organism or community that the file does not name
4 reactions.

Boundary reactions, cytosol, both ways: S-Adenosyl-4-methylthio-2-oxobutanoate.

Boundary reactions, extracellular space, both ways: Methane; Enterochelin; Fe-enterobactin.